A KEGG organism pathway
Organism: Turicibacter sp. KK003 (Prokaryotes > Bacteria > other Bacillota > Turicibacter)
Genes are placed on KEGG's reference pathway by orthology. The organism may not use every step.
Only part of this genome's gene assignments is listed here.

Reaction sequence 1 (genes listed for only part of it):
1. CO2 + D-Ribulose 1,5-bisphosphate <=> 3-Phospho-D-glycerate. Reaction R00024.
2. 3-Phospho-D-glycerate <=> 3-Phospho-D-glyceroyl phosphate. Reaction R01512.
3. 3-Phospho-D-glyceroyl phosphate <=> D-Glyceraldehyde 3-phosphate. D-Glyceraldehyde 3-phosphate + Orthophosphate + NAD+ <=> 3-Phospho-D-glyceroyl phosphate + NADH + H+ (R01061, EC 1.2.1.12). Catalysed by glyceraldehyde 3-phosphate dehydrogenase (phosphorylating): gap (VXM77_11330).
4. D-Glyceraldehyde 3-phosphate <=> Glycerone phosphate (R01015, EC 5.3.1.1). Catalysed by triosephosphate isomerase (TIM): tpiA (VXM77_03020), tpiA (VXM77_11310).
5. D-Glyceraldehyde 3-phosphate + Glycerone phosphate <=> D-Fructose 1,6-bisphosphate. D-Fructose 1,6-bisphosphate <=> Glycerone phosphate + D-Glyceraldehyde 3-phosphate (R01068, EC 4.1.2.13). Catalysed by fructose-bisphosphate aldolase, class II: fba (VXM77_10395).
6. D-Fructose 1,6-bisphosphate <=> D-Fructose 6-phosphate. D-Fructose 1,6-bisphosphate + H2O <=> D-Fructose 6-phosphate + Orthophosphate (R00762, EC 3.1.3.11). Catalysed by fructose-1,6-bisphosphatase II: glpX (VXM77_11755).
7. D-Fructose 6-phosphate + D-Glyceraldehyde 3-phosphate <=> D-Erythrose 4-phosphate + D-Xylulose 5-phosphate (R01067, EC 2.2.1.1). Catalysed by transketolase: tkt (VXM77_08570).
8. D-Erythrose 4-phosphate + Glycerone phosphate <=> Sedoheptulose 1,7-bisphosphate. Sedoheptulose 1,7-bisphosphate <=> Glycerone phosphate + D-Erythrose 4-phosphate (R01829, EC 4.1.2.13). Catalysed by fructose-bisphosphate aldolase, class II: fba.
9. From the product of step 7: D-Erythrose 4-phosphate + D-Fructose 6-phosphate <=> Sedoheptulose 7-phosphate + D-Glyceraldehyde 3-phosphate. Reaction R08575.
10. From the product of step 8: Sedoheptulose 1,7-bisphosphate <=> Sedoheptulose 7-phosphate. Reaction R01845.
11. Sedoheptulose 7-phosphate + D-Glyceraldehyde 3-phosphate <=> D-Ribose 5-phosphate + D-Xylulose 5-phosphate (R01641, EC 2.2.1.1). Catalysed by transketolase: tkt.
12. D-Ribose 5-phosphate <=> D-Ribulose 5-phosphate (R01056, EC 5.3.1.6). Catalysed by ribose 5-phosphate isomerase B: rpiB (VXM77_01845).
13. From the product of step 11: D-Xylulose 5-phosphate <=> D-Ribulose 5-phosphate. D-Ribulose 5-phosphate <=> D-Xylulose 5-phosphate (R01529, EC 5.1.3.1). Catalysed by ribulose-phosphate 3-epimerase: rpe (VXM77_04655).
14. D-Ribulose 5-phosphate <=> D-Ribulose 1,5-bisphosphate. Reaction R01523.

Further reactions:
* Acetyl-CoA <=> Malonyl-CoA. ATP + Acetyl-CoA + HCO3- <=> ADP + Orthophosphate + Malonyl-CoA (R00742, EC 6.4.1.2). Catalysed by acetyl-CoA carboxylase carboxyl transferase subunit beta: accD (VXM77_10935); acetyl-CoA carboxylase biotin carboxyl carrier protein: accB (VXM77_10945).
* Acetaldehyde <=> Acetyl-CoA. Acetaldehyde + CoA + NAD+ <=> Acetyl-CoA + NADH + H+ (R00228, EC 1.2.1.10). Catalysed by acetaldehyde dehydrogenase / alcohol dehydrogenase: adhE (VXM77_01235), adhE (VXM77_08420).
* Acetyl-CoA <=> Pyruvate. 2 Reduced ferredoxin + Acetyl-CoA + CO2 + 2 H+ <=> 2 Oxidized ferredoxin + Pyruvate + CoA (R01196, EC 1.2.7.1). Catalysed by pyruvate-ferredoxin/flavodoxin oxidoreductase: nifJ (VXM77_08885).
* Acetyl-CoA <=> Pyruvate. Pyruvate + CoA + Oxidized flavodoxin <=> Acetyl-CoA + CO2 + Reduced flavodoxin (R10866, EC 1.2.8.1). Catalysed by pyruvate-ferredoxin/flavodoxin oxidoreductase: nifJ.
* 2-Oxoglutarate <=> L-Glutamate. L-Glutamate + NADP+ + H2O <=> 2-Oxoglutarate + Ammonia + NADPH + H+ (R00248, EC 1.4.1.13). Catalysed by glutamate synthase (NADPH) large chain: gltB (VXM77_09685).
* Glycine <=> L-Serine. 5,10-Methylenetetrahydrofolate + Glycine + H2O <=> Tetrahydrofolate + L-Serine (R00945, EC 2.1.2.1). Catalysed by glycine hydroxymethyltransferase: glyA (VXM77_12010).
* 2-Phospho-D-glycerate <=> Phosphoenolpyruvate. 2-Phospho-D-glycerate <=> Phosphoenolpyruvate + H2O (R00658, EC 4.2.1.11). Catalysed by enolase 1/2/3: eno (VXM77_10535).
* Acetyl phosphate <=> Acetyl-CoA. Acetyl-CoA + Orthophosphate <=> CoA + Acetyl phosphate (R00230, EC 2.3.1.8). Catalysed by phosphate acetyltransferase: pta (VXM77_00630).
* 10-Formyltetrahydrofolate <=> 5,10-Methenyltetrahydrofolate. 5,10-Methenyltetrahydrofolate + H2O <=> 10-Formyltetrahydrofolate + H+ (R01655, EC 3.5.4.9). Catalysed by methylenetetrahydrofolate dehydrogenase (NADP+) / methenyltetrahydrofolate cyclohydrolase: folD (VXM77_12005).
* 5,10-Methenyltetrahydrofolate <=> 5,10-Methylenetetrahydrofolate. 5,10-Methylenetetrahydrofolate + NADP+ <=> 5,10-Methenyltetrahydrofolate + NADPH (R01220, EC 1.5.1.5). Catalysed by methylenetetrahydrofolate dehydrogenase (NADP+) / methenyltetrahydrofolate cyclohydrolase: folD.
* 4-Phospho-L-aspartate <=> L-Aspartate 4-semialdehyde. L-Aspartate 4-semialdehyde + Orthophosphate + NADP+ <=> 4-Phospho-L-aspartate + NADPH + H+ (R02291, EC 1.2.1.11). Catalysed by aspartate-semialdehyde dehydrogenase: VXM77_05775, VXM77_10140.
* 2-Dehydro-3-deoxy-6-phospho-D-gluconate <=> Pyruvate + D-Glyceraldehyde 3-phosphate. 2-Dehydro-3-deoxy-6-phospho-D-gluconate <=> D-Glyceraldehyde 3-phosphate + Pyruvate (R05605, EC 4.1.2.14). Catalysed by 2-dehydro-3-deoxyphosphogluconate aldolase / (4S)-4-hydroxy-2-oxoglutarate aldolase: eda (VXM77_11285).
* D-Fructose 6-phosphate <=> D-Fructose 1,6-bisphosphate. ATP + D-Fructose 6-phosphate <=> ADP + D-Fructose 1,6-bisphosphate (R00756, EC 2.7.1.11). Catalysed by 6-phosphofructokinase 1: pfkA (VXM77_03400).
* Pyruvate <=> Phosphoenolpyruvate. ATP + Pyruvate <=> ADP + Phosphoenolpyruvate (R00200, EC 2.7.1.40). Catalysed by pyruvate kinase: pyk (VXM77_03405).
* Pyruvate <=> Acetyl-CoA. Acetyl-CoA + Formate <=> CoA + Pyruvate (R00212, EC 2.3.1.54). Catalysed by formate C-acetyltransferase: pflB (VXM77_00565).
* L-Glutamate <=> L-Glutamine. 2 L-Glutamate + NADP+ <=> L-Glutamine + 2-Oxoglutarate + NADPH + H+ (R00114, EC 1.4.1.13). Catalysed by glutamate synthase (NADPH) large chain: gltB.
* Glycerone phosphate <=> Methylglyoxal. Glycerone phosphate <=> Methylglyoxal + Orthophosphate (R01016, EC 4.2.3.3). Catalysed by methylglyoxal synthase: VXM77_07230.
* L-Serine <=> O-Acetyl-L-serine. L-Serine + Acetyl-CoA <=> O-Acetyl-L-serine + CoA (R00586, EC 2.3.1.30). Catalysed by serine O-acetyltransferase: cysE (VXM77_03260).
* Hydrogen sulfide + O-Acetyl-L-serine <=> Acetate + L-Cysteine. O-Acetyl-L-serine + Hydrogen sulfide <=> L-Cysteine + Acetate (R00897, EC 2.5.1.47). Catalysed by cysteine synthase: cysK (VXM77_08975).
* L-Serine <=> 5,10-Methylenetetrahydromethanopterin. L-Serine + 5,6,7,8-Tetrahydromethanopterin <=> 5,10-Methylenetetrahydromethanopterin + Glycine + H2O (R09099, EC 2.1.2.1). Catalysed by glycine hydroxymethyltransferase: glyA.
* 2-Phospho-D-glycerate <=> 3-Phospho-D-glycerate (R01518, EC 5.4.2.12). Catalysed by 2,3-bisphosphoglycerate-independent phosphoglycerate mutase: gpmI (VXM77_10550).
* L-Aspartate 4-semialdehyde <=> (2S,4S)-4-Hydroxy-2,3,4,5-tetrahydrodipicolinate. L-Aspartate 4-semialdehyde + Pyruvate <=> (2S,4S)-4-Hydroxy-2,3,4,5-tetrahydrodipicolinate + H2O (R10147, EC 4.3.3.7). Catalysed by 4-hydroxy-tetrahydrodipicolinate synthase: dapA (VXM77_05785), dapA (VXM77_10135).
* Ammonia <=> L-Glutamine. ATP + L-Glutamate + Ammonia <=> ADP + Orthophosphate + L-Glutamine (R00253, EC 6.3.1.2). Catalysed by glutamine synthetase: glnA (VXM77_01330).
* D-Glucose 1-phosphate <=> UDP-glucose. UTP + D-Glucose 1-phosphate <=> Diphosphate + UDP-glucose (R00289, EC 2.7.7.9). Catalysed by UTP--glucose-1-phosphate uridylyltransferase: galU (VXM77_01075), galU (VXM77_02705).
* Ethanol <=> Acetaldehyde. Ethanol + NAD+ <=> Acetaldehyde + NADH + H+ (R00754, EC 1.1.1.1). Catalysed by acetaldehyde dehydrogenase / alcohol dehydrogenase: adhE.
* D-Fructose 1-phosphate <=> Glycerone phosphate. D-Fructose 1-phosphate <=> Glycerone phosphate + D-Glyceraldehyde (R02568, EC 4.1.2.13). Catalysed by fructose-bisphosphate aldolase, class II: fba.
* alpha-D-Glucose <=> beta-D-Glucose (R01602, EC 5.1.3.3). Catalysed by aldose 1-epimerase: VXM77_09260.
* D-Glucose 1-phosphate <=> alpha-D-Glucose 6-phosphate (R00959, EC 5.4.2.2). Catalysed by phosphoglucomutase: VXM77_09465.
* Butanal <=> Butanoyl-CoA. Butanal + CoA + NAD+ <=> Butanoyl-CoA + NADH + H+ (R01172, EC 1.2.1.10). Catalysed by acetaldehyde dehydrogenase / alcohol dehydrogenase: adhE.
* (S)-Lactate <=> Pyruvate. (S)-Lactate + NAD+ <=> Pyruvate + NADH + H+ (R00703, EC 1.1.1.27). Catalysed by L-lactate dehydrogenase: VXM77_10100.
* LL-2,6-Diaminoheptanedioate <=> meso-2,6-Diaminoheptanedioate (R02735, EC 5.1.1.7). Catalysed by diaminopimelate epimerase: dapF (VXM77_03215), dapF (VXM77_10120).
* meso-2,6-Diaminoheptanedioate <=> L-Lysine. meso-2,6-Diaminoheptanedioate <=> L-Lysine + CO2 (R00451, EC 4.1.1.20). Catalysed by diaminopimelate decarboxylase: lysA (VXM77_10155).
* D-Allose 6-phosphate <=> D-Allulose 6-phosphate (R09030, EC 5.3.1.6). Catalysed by ribose 5-phosphate isomerase B: rpiB.
* 2,3,4,5-Tetrahydrodipicolinate <=> (2S,4S)-4-Hydroxy-2,3,4,5-tetrahydrodipicolinate. 2,3,4,5-Tetrahydrodipicolinate + NAD+ + H2O <=> (2S,4S)-4-Hydroxy-2,3,4,5-tetrahydrodipicolinate + NADH + H+ (R04198, EC 1.17.1.8). Catalysed by 4-hydroxy-tetrahydrodipicolinate reductase: dapB (VXM77_08690), dapB (VXM77_10130).
* 2,3,4,5-Tetrahydrodipicolinate <=> (2S,4S)-4-Hydroxy-2,3,4,5-tetrahydrodipicolinate. 2,3,4,5-Tetrahydrodipicolinate + NADP+ + H2O <=> (2S,4S)-4-Hydroxy-2,3,4,5-tetrahydrodipicolinate + NADPH + H+ (R04199, EC 1.17.1.8). Catalysed by 4-hydroxy-tetrahydrodipicolinate reductase: dapB.
* 2,3,4,5-Tetrahydrodipicolinate <=> N-Succinyl-2-L-amino-6-oxoheptanedioate. Succinyl-CoA + 2,3,4,5-Tetrahydrodipicolinate + H2O <=> CoA + N-Succinyl-2-L-amino-6-oxoheptanedioate (R04365, EC 2.3.1.117). Catalysed by 2,3,4,5-tetrahydropyridine-2,6-dicarboxylate N-succinyltransferase: dapD (VXM77_10125).
* trans-3-Chloro-2-propene-1-ol <=> trans-3-Chloroallyl aldehyde. trans-3-Chloro-2-propene-1-ol + NAD+ <=> trans-3-Chloroallyl aldehyde + NADH + H+ (R05233, EC 1.1.1.1). Catalysed by acetaldehyde dehydrogenase / alcohol dehydrogenase: adhE.
* cis-3-Chloro-2-propene-1-ol <=> cis-3-Chloroallyl aldehyde. cis-3-Chloro-2-propene-1-ol + NAD+ <=> cis-3-Chloroallyl aldehyde + NADH + H+ (R05234, EC 1.1.1.1). Catalysed by acetaldehyde dehydrogenase / alcohol dehydrogenase: adhE.
* 1-Hydroxymethylnaphthalene <=> 1-Naphthaldehyde. 1-Hydroxymethylnaphthalene + NAD+ <=> 1-Naphthaldehyde + NADH + H+ (R06917, EC 1.1.1.1). Catalysed by acetaldehyde dehydrogenase / alcohol dehydrogenase: adhE.
* (2-Naphthyl)methanol <=> 2-Naphthaldehyde. (2-Naphthyl)methanol + NAD+ <=> 2-Naphthaldehyde + NADH + H+ (R06927, EC 1.1.1.1). Catalysed by acetaldehyde dehydrogenase / alcohol dehydrogenase: adhE.

This pathway is Microbial metabolism in diverse environments - Turicibacter sp. KK003.
KEGG pathway tuk01120
Class: Pathway map

Modules complete in this genome:
* Phosphate acetyltransferase-acetate kinase pathway, acetyl-CoA => acetate (M00579)
